AGORA2 Staphylococcus epidermidis NIHLM015: Xenobiotics metabolism
Organism: Staphylococcus epidermidis NIHLM015
33 reactions and 33 genes.

reaction | equation | compartment | EC | gene rule | PMID
APOR: alcophosphamide:NAD+ oxidoreductase | Aldophosphamide + H+ + NADH ⇌ Alcophosphamide + NAD+ | cytosol | - | HMPREF9978_RS11015 or WP_002491060.1 or WP_002502219.1 or HMPREF9978_RS01175 or HMPREF9978_RS10425 or WP_002491563.1 | -
BDCOR: benzene-1,4-dicarboxylate, NADH:oxygen oxidoreductase | 1,4-Benzenedicarboxylic acid + H+ + NADH + O2 → (3S,4R)-3,4-Dihydroxycyclohexa-1,5-diene-1,4-dicarboxylate + NAD+ | cytosol | - | WP_002499292.1 | -
CBZALDDH: 2-carboxybenzaldehyde dehydrogenase | H2O + NAD+ + o-Formylbenzoic acid ⇌ 2 H+ + NADH + Phthalate | cytosol | - | WP_002491002.1 or HMPREF9978_RS07605 | -
CHLAT: Acetyl-CoA:chloramphenicol O3-acetyltransferase | Acetyl-CoA + Chloramphenicol ⇌ Chloramphenicol 3-acetate + CoA | cytosol | - | WP_001831747.1 or HMPREF9978_RS00835 | -
CLPOR: cis-3-Chloro-2-propene-1-ol:NAD+ oxidoreductase | cis-3-Chloro-2-propene-1-ol + NAD+ ⇌ cis-3-Chloroallyl aldehyde + H+ + NADH | cytosol | - | HMPREF9978_RS01175 or HMPREF9978_RS10425 or WP_002491563.1 or HMPREF9978_RS11015 or WP_002491060.1 or WP_002502219.1 | -
CMZNH: Cyromazine hydrolase | Cyclopropylmelamine + H2O + H+ ⇌ N-Cyclopropylammeline + Ammonium | cytosol | - | HMPREF9978_RS06670 | -
CPAMLNH: N-Cyclopropylammeline Hydrolase | N-Cyclopropylammeline + H2O + H+ ⇌ N-Cyclopropylammelide + Ammonium | cytosol | - | HMPREF9978_RS06670 | -
CPALDH: N-Cyclopropylammelide Hydrolase | N-Cyclopropylammelide + H2O + H+ ⇌ Cyanuric acid + Cyclopropylamine | cytosol | - | HMPREF9978_RS06670 | -
DCAMT: Malonyl-CoA:3,4-dichloroaniline N-malonyltransferase | 3,4-Dichloroaniline + Malonyl-CoA ⇌ N-(3,4-Dichlorophenyl)-malonamate + CoA | cytosol | - | HMPREF9978_RS01805 | -
DCMTHCL: Dichloromethane chloride-lyase (chloride-hydrolysing) | Dichloromethane + H2O ⇌ 2 Hydrochloric Acid + formaldehyde | cytosol | - | HMPREF9978_RS09580 or WP_002491624.1 | -
FALDOR: formaldehyde:NAD+ oxidoreductase (mycothiol-formylating) | formaldehyde + Mycothiol + NAD+ ⇌ H+ + NADH + S-Formylmycothiol | cytosol | - | WP_002491002.1 or HMPREF9978_RS07605 | -
DHFUAH: 5,6-dihydro-5-fluorouracil amidohydrolase | 5,6-Dihydro-5-fluorouracil + H2O ⇌ alpha-Fluoro-beta-ureidopropionic acid + H+ | cytosol | - | HMPREF9978_RS02910 | -
DOFCAH: 5-deoxy-5-fluorocytidine aminohydrolase | 5-Deoxy-5-fluorocytidine + H2O + H+ ⇌ 5-Deoxy-5-fluorouridine + Ammonium | cytosol | - | HMPREF9978_RS09090 | -
FDOUPT: ATP:5-fluorodeoxyuridine 5-phosphotransferase | 5-Fluorodeoxyuridine + ATP ⇌ 5-Fluorodeoxyuridine monophosphate + ADP | cytosol | - | WP_001830609.1 | -
FUMNPRT: 5-fluorouridine monophosphate:diphosphate phospho-alpha-D-ribosyl-transferase | 5-Fluorouracil + H+ + 5-Phospho-alpha-D-ribose 1-diphosphate ⇌ 5-Fluorouridine monophosphate + Diphosphate | cytosol | - | HMPREF9978_RS09055 or WP_002446152.1 | -
GEMPPT: ATP:guanidinoethyyl-methyl-phosphate phosphotransferase | ATP + Guanidinoethyl methyl phosphate ⇌ ADP + H+ + N-Phosphoguanidinoethyl methyl phosphate | cytosol | - | HMPREF9978_RS02775 | -
HBPSSH: 2-hydroxybiphenyl-2-sulfinate sulfohydrolase | H2O + 2-(2-Hydroxyphenyl)benzenesulfinate ⇌ 2-Hydroxybiphenyl + H+ + Sulfite | cytosol | - | WP_002475210.1 | -
HMR_7038: Trichloroethanol:NAD+ Oxidoreductase | Chloral Hydrate + H+ + NADH → Trichloroethanol + H2O + NAD+ | cytosol | 1.1.1.1 | WP_002491563.1 or HMPREF9978_RS01175 or HMPREF9978_RS10425 or WP_002502219.1 or WP_002491060.1 or HMPREF9978_RS11015 | -
HMSALDOR: 4-Hydroxymethylsalicylaldehyde: NAD+ Oxidoreductase | 2-Hydroxy-4-hydroxymethyl-benzaldehyde + H2O + NAD+ ⇌ 4-Hydroxymethylsalicylate + 2 H+ + NADH | cytosol | - | WP_002491002.1 or HMPREF9978_RS07605 | -
HNALDOR: 1-Hydroxy-2-naphthaldehyde: NAD+ Oxidoreductase | 1-Hydroxy-2-naphthaldehyde + H2O + NAD+ ⇌ 1-Hydroxy-2-naphthoate + 2 H+ + NADH | cytosol | - | HMPREF9978_RS07605 or WP_002491002.1 | -
HPTHOOR: 4-hydroxy-5-phenyltetrahydro-1,3-oxazin-2-one:NAD+ oxidoreductase | 4-Hydroxy-5-phenyltetrahydro-1,3-oxazin-2-one + NAD+ ⇌ 5-Phenyl-1,3-oxazinane-2,4-dione + H+ + NADH | cytosol | - | WP_002502219.1 or WP_002491060.1 or HMPREF9978_RS11015 or WP_002491563.1 or HMPREF9978_RS01175 or HMPREF9978_RS10425 | -
MDOCPPT: ATP:5-methyldeoxycytidine-5-phosphate phosphotransferase | ATP + Deoxy-5-methylcytidylate ⇌ 5-Methyldeoxycytidine diphosphate + ADP | cytosol | - | pyrH | -
MSALDOR: 3-Methylsalicylaldehyde: NAD+ Oxidoreductase | H2O + 2-Hydroxy-3-methylbenzaldehyde + NAD+ ⇌ 3-Methylsalicylate + 2 H+ + NADH | cytosol | - | HMPREF9978_RS07605 or WP_002491002.1 | -
NPTHALDOR: 1-Naphthaldehyde: NAD+ Oxidoreductase | 1-Naphthaldehyde + H2O + NAD+ ⇌ alpha-Naphthoic acid + 2 H+ + NADH | cytosol | - | HMPREF9978_RS07605 or WP_002491002.1 | -
NPTHLTOR: 2-Naphthaldehyde: NAD+ Oxidoreductase | 2-Naphthaldehyde + H2O + NAD+ ⇌ beta-Naphthoic acid + 2 H+ + NADH | cytosol | - | HMPREF9978_RS07605 or WP_002491002.1 | -
PCNH: Penicillin hydrolase | H2O + Penicillin ⇌ H+ + Penicilloic acid | cytosol | - | HMPREF9978_RS02910 | -
PENTAMH: Pentanamide amidohydrolase | H2O + Pentanamide ⇌ Valeric Acid + Ammonium | cytosol | - | WP_002446594.1 or WP_002491475.1 or WP_002491153.1 or WP_002445907.1 | -
PNCLNH: Penicillin G Hydrolase | H2O + Penicillin G → Benzylpenicilloic acid + H+ | cytosol | - | HMPREF9978_RS02910 | -
PPDMCOR: 2-phenyl-1,3-propanediol monocarbamate:NAD+ oxidoreductase | 2-Phenyl-1,3-propanediol monocarbamate + NAD+ ⇌ 3-Carbamoyl-2-phenylpropionaldehyde + H+ + NADH | cytosol | - | WP_002491060.1 or WP_002502219.1 or HMPREF9978_RS11015 or WP_002491563.1 or HMPREF9978_RS10425 or HMPREF9978_RS01175 | -
SMCNPT: ATP:streptomycin 6-phosphotransferase | ATP + Streptomycin ⇌ ADP + Streptomycin 6-phosphate | cytosol | - | HMPREF9978_RS11245 or HMPREF9978_RS11250 | -
TCLPOR: trans-3-Chloro-2-propene-1-ol:NAD+ oxidoreductase | NAD+ + trans-3-Chloro-2-propene-1-ol ⇌ H+ + NADH + trans-3-Chloroallyl aldehyde | cytosol | - | HMPREF9978_RS10425 or HMPREF9978_RS01175 or WP_002491563.1 or HMPREF9978_RS11015 or WP_002502219.1 or WP_002491060.1 | -
TIMNPOR: 6-thioinosine 5-monophosphate:NAD+ oxidoreductase | 6-Thioinosine 5-monophosphate + H2O + NAD+ ⇌ 6-Thioxanthine 5-monophosphate + H+ + NADH | cytosol | - | WP_002447706.1 | -
VMCNPT: ATP:viomycin O-phosphotransferase | ATP + Viomycin ⇌ ADP + H+ + O-Phosphoviomycin | cytosol | - | HMPREF9978_RS06775 or WP_002491540.1 or WP_002490989.1 | -

Genes: HMPREF9978_RS11015, WP_002491060.1, WP_002502219.1, HMPREF9978_RS01175, HMPREF9978_RS10425, WP_002491563.1, WP_002499292.1, WP_002491002.1, HMPREF9978_RS07605, WP_001831747.1, HMPREF9978_RS00835, HMPREF9978_RS06670, HMPREF9978_RS01805, HMPREF9978_RS09580, WP_002491624.1, HMPREF9978_RS02910, HMPREF9978_RS09090, WP_001830609.1, HMPREF9978_RS09055, WP_002446152.1, HMPREF9978_RS02775, WP_002475210.1, pyrH, WP_002446594.1, WP_002491475.1, WP_002491153.1, WP_002445907.1, HMPREF9978_RS11245, HMPREF9978_RS11250, WP_002447706.1, HMPREF9978_RS06775, WP_002491540.1, WP_002490989.1